Cardiolipin Biosynthesis CL(8:0/10:0/a-15:0/i-15:0) (SMP0304501)

Organism: Mus musculus
Category: Metabolite Pathway / Metabolic

Description:
Cardiolipin (CL) is an important component of the inner mitochondrial membrane where it constitutes about 20% of the total lipid composition. It is essential for the optimal function of numerous enzymes that are involved in mitochondrial energy metabolism (Wikipedia). Cardiolipin biosynthesis occurs mainly in the mitochondria, but there also exists an alternative synthesis route for CDP-diacylglycerol that takes place in the endoplasmic reticulum. This second route may supplement this pathway. All membrane-localized enzymes are coloured dark green in the image. First, dihydroxyacetone phosphate (or glycerone phosphate) from glycolysis is used by the cytosolic enzyme glycerol-3-phosphate dehydrogenase [NAD(+)] to synthesize sn-glycerol 3-phosphate. Second, the mitochondrial outer membrane enzyme glycerol-3-phosphate acyltransferase esterifies an acyl-group to the sn-1 position of sn-glycerol 3-phosphate to form 1-acyl-sn-glycerol 3-phosphate (lysophosphatidic acid or LPA). Third, the enzyme 1-acyl-sn-glycerol-3-phosphate acyltransferase converts LPA into phosphatidic acid (PA or 1,2-diacyl-sn-glycerol 3-phosphate) by esterifying an acyl-group to the sn-2 position of the glycerol backbone. PA is then transferred to the inner mitochondrial membrane to continue cardiolipin synthesis. Fourth, magnesium-dependent phosphatidate cytidylyltransferase catalyzes the conversion of PA into CDP-diacylglycerol. Fifth, CDP-diacylglycerol--glycerol-3-phosphate 3-phosphatidyltransferase synthesizes phosphatidylglycerophosphate (PGP). Sixth, phosphatidylglycerophosphatase and protein-tyrosine phosphatase dephosphorylates PGP to form phosphatidylglycerol (PG). Last, cardiolipin synthase catalyzes the synthesis of cardiolipin by transferring a phosphatidyl group from a second CDP-diacylglycerol to PG. It requires a divalent metal cation cofactor.

References:
PMID 3027100, PMID 3755721, PMID 3015943, PMID 1721057, PMID 16682971, PMID 16141072